Cardiolipin Biosynthesis CL(18:2(9Z,12Z)/18:4(6Z,9Z,12Z,15Z)/18:0/22:5(4Z,7Z,10Z,13Z,16Z)) (SMP0217823)

Organism: Homo sapiens
Category: Metabolite Pathway / Metabolic

Summary
Cardiolipin (CL) is an important component of the inner mitochondrial membrane where it constitutes about 20% of the total lipid composition. It is essential for the optimal function of numerous enzymes that are involved in mitochondrial energy metabolism (Wikipedia). Cardiolipin biosynthesis occurs mainly in the mitochondria, but there also exists an alternative synthesis route for CDP-diacylglycerol that takes place in the endoplasmic reticulum. This second route may supplement this pathway. All membrane-localized enzymes are coloured dark green in the image. First, dihydroxyacetone phosphate (or glycerone phosphate) from glycolysis is used by the cytosolic enzyme glycerol-3-phosphate dehydrogenase [NAD(+)] to synthesize sn-glycerol 3-phosphate. Second, the mitochondrial outer membrane enzyme glycerol-3-phosphate acyltransferase esterifies an acyl-group to the sn-1 position of sn-glycerol 3-phosphate to form 1-acyl-sn-glycerol 3-phosphate (lysophosphatidic acid or LPA). Third, the enzyme 1-acyl-sn-glycerol-3-phosphate acyltransferase converts LPA into phosphatidic acid (PA or 1,2-diacyl-sn-glycerol 3-phosphate) by esterifying an acyl-group to the sn-2 position of the glycerol backbone. PA is then transferred to the inner mitochondrial membrane to continue cardiolipin synthesis. Fourth, magnesium-dependent phosphatidate cytidylyltransferase catalyzes the conversion of PA into CDP-diacylglycerol. Fifth, CDP-diacylglycerol--glycerol-3-phosphate 3-phosphatidyltransferase synthesizes phosphatidylglycerophosphate (PGP). Sixth, phosphatidylglycerophosphatase and protein-tyrosine phosphatase dephosphorylates PGP to form phosphatidylglycerol (PG). Last, cardiolipin synthase catalyzes the synthesis of cardiolipin by transferring a phosphatidyl group from a second CDP-diacylglycerol to PG. It requires a divalent metal cation cofactor.

References
PMID 16678169, PMID 21173190, PMID 22409430, PMID 18238778, PMID 16460752, PMID 24549054, PMID 7772607, PMID 14702039, PMID 17974005